One subsystem of AGORA2 Lactobacillus crispatus JV V01, a genome-scale metabolic model of Lactobacillus crispatus JV V01, version 2.01: 10 reactions and 10 genes.
Reactions are grouped by the subsystem they have in other AGORA2 strains.

- L-aspartate + ATP -> 4-Phospho-L-aspartate + ADP in the cytoplasm. aspartate kinase, irreversible, encoded by 491076.4.665.peg or 491076.4.821.peg.
- L-Aspartate 4-semialdehyde + NADP+ + phosphate <-> 4-Phospho-L-aspartate + H+ + NADPH in the cytoplasm. aspartate-semialdehyde dehydrogenase (EC 1.2.1.11), encoded by 491076.4.672_2.peg.
- Choline + NAD+ -> betaine aldehyde + H+ + NADH in the cytoplasm. choline dehydrogenase (EC 1.1.1.-, 1.1.1.1), encoded by HMPREF0506_RS03365 or HMPREF0506_RS03455.
- L-serine + 5,6,7,8-Tetrahydrofolate <-> Glycine + H2O + 5,10-Methylenetetrahydrofolate in the cytoplasm. Glycine Hydroxymethyltransferase, Reversible (EC 2.1.2.1), encoded by 491076.4.1998.peg.
- H+ + 3-hydroxypyruvate + NADH <-> D-glycerate + NAD+ in the cytoplasm. glycerate dehydrogenase (EC 1.1.1.29), encoded by HMPREF0506_RS06665 or HMPREF0506_RS06665 or HMPREF0506_RS06665.
- H+ + 3-hydroxypyruvate + NADPH <-> D-glycerate + NADP+ in the cytoplasm. Glycerate dehydrogenase (NADP) (EC 1.1.1.79, 1.1.1.81), encoded by HMPREF0506_RS06665 or HMPREF0506_RS06665.
- L-homoserine + NAD+ <-> L-Aspartate 4-semialdehyde + H+ + NADH in the cytoplasm. homoserine dehydrogenase (NADH) (EC 1.1.1.3), encoded by 491076.4.819.peg.
- L-homoserine + NADP+ <-> L-Aspartate 4-semialdehyde + H+ + NADPH in the cytoplasm. homoserine dehydrogenase (NADPH) (EC 1.1.1.3), encoded by 491076.4.819.peg.
- ATP + L-homoserine -> ADP + H+ + O-phosphonato-L-homoserine(2-) in the cytoplasm. homoserine kinase (EC 2.7.1.39), encoded by 491076.4.818_6.peg.
- H2O + O-phosphonato-L-homoserine(2-) -> phosphate + L-threonine in the cytoplasm. Threonine Synthase (EC 4.2.3.1), encoded by 491076.4.820.peg.

Genes: 491076.4.672_2.peg, 491076.4.665.peg, 491076.4.821.peg, HMPREF0506_RS03365, HMPREF0506_RS03455, 491076.4.1998.peg, HMPREF0506_RS06665, 491076.4.819.peg, 491076.4.818_6.peg, 491076.4.820.peg

Subsystem: Glycine, serine, alanine, and threonine metabolism